Cardiolipin Biosynthesis CL(10:0/i-12:0/i-19:0/i-19:0) (SMP0180594)

Organism: Homo sapiens
Category: Metabolic

Summary
Cardiolipin (CL) is an important component of the inner mitochondrial membrane where it constitutes about 20% of the total lipid composition. It is essential for the optimal function of numerous enzymes that are involved in mitochondrial energy metabolism (Wikipedia). Cardiolipin biosynthesis occurs mainly in the mitochondria, but there also exists an alternative synthesis route for CDP-diacylglycerol that takes place in the endoplasmic reticulum. This second route may supplement this pathway. All membrane-localized enzymes are coloured dark green in the image. First, dihydroxyacetone phosphate (or glycerone phosphate) from glycolysis is used by the cytosolic enzyme glycerol-3-phosphate dehydrogenase [NAD(+)] to synthesize sn-glycerol 3-phosphate. Second, the mitochondrial outer membrane enzyme glycerol-3-phosphate acyltransferase esterifies an acyl-group to the sn-1 position of sn-glycerol 3-phosphate to form 1-acyl-sn-glycerol 3-phosphate (lysophosphatidic acid or LPA). Third, the enzyme 1-acyl-sn-glycerol-3-phosphate acyltransferase converts LPA into phosphatidic acid (PA or 1,2-diacyl-sn-glycerol 3-phosphate) by esterifying an acyl-group to the sn-2 position of the glycerol backbone. PA is then transferred to the inner mitochondrial membrane to continue cardiolipin synthesis. Fourth, magnesium-dependent phosphatidate cytidylyltransferase catalyzes the conversion of PA into CDP-diacylglycerol. Fifth, CDP-diacylglycerol--glycerol-3-phosphate 3-phosphatidyltransferase synthesizes phosphatidylglycerophosphate (PGP). Sixth, phosphatidylglycerophosphatase and protein-tyrosine phosphatase dephosphorylates PGP to form phosphatidylglycerol (PG). Last, cardiolipin synthase catalyzes the synthesis of cardiolipin by transferring a phosphatidyl group from a second CDP-diacylglycerol to PG. It requires a divalent metal cation cofactor.

Proteins
Glycerol-3-phosphate dehydrogenase [NAD(+)], cytoplasmic (GPD1, P21695); 1-Acyl-sn-glycerol-3-phosphate acyltransferase epsilon (AGPAT5, Q9NUQ2); Phosphatidate cytidylyltransferase 2 (CDS2, O95674); CDP-diacylglycerol--glycerol-3-phosphate 3-phosphatidyltransferase, mitochondrial (PGS1, Q32NB8); Phosphatidylglycerophosphatase and protein-tyrosine phosphatase 1 (PTPMT1, Q8WUK0); Cardiolipin synthase (CRLS1, Q9UJA2); Glycerol-3-phosphate acyltransferase

Genes in the diagram
GPAM

Metabolites
CDP-DG(i-19:0/i-19:0); Coenzyme A; Cytidine monophosphate; Cytidine triphosphate; Decanoyl-CoA; Dihydroxyacetone phosphate; Glycerol 3-phosphate; Hydrogen Ion; Isododecanoyl-CoA; LysoPA(10:0/0:0); NAD; NADH; PA(10:0/i-12:0); PG(16:0/16:0); Phosphate; Pyrophosphate; Water

Reactions among these elements
1. Dihydroxyacetone phosphate + NADH => Glycerol 3-phosphate + NAD; catalyst: Glycerol-3-phosphate dehydrogenase [NAD(+)], cytoplasmic (GPD1)
2. Decanoyl-CoA + Glycerol 3-phosphate => Coenzyme A + LysoPA(10:0/0:0); catalyst: Glycerol-3-phosphate acyltransferase (GPAM), glycerol-3-phosphate acyltransferase
3. LysoPA(10:0/0:0) + Isododecanoyl-CoA => Coenzyme A + PA(10:0/i-12:0); catalyst: 1-Acyl-sn-glycerol-3-phosphate acyltransferase epsilon

References
PMID 16678169, PMID 21173190, PMID 22409430, PMID 18238778, PMID 16460752, PMID 24549054, PMID 7772607, PMID 14702039, PMID 17974005